A KEGG organism pathway
Organism: Enterobacter sp. DSM 30060 (Prokaryotes > Bacteria > Enterobacteria > Enterobacter)
The steps and any description are KEGG's general ones. This genome's genes are matched to them by orthology.

Reaction sequence 1
Step 1: D-Fructose 6-phosphate => D-Glucosamine 6-phosphate. L-Glutamine + D-Fructose 6-phosphate <=> L-Glutamate + D-Glucosamine 6-phosphate (R00768, EC 2.6.1.16). Catalysed by glutamine---fructose-6-phosphate transaminase (isomerizing): glmS (HWQ15_08095).
Step 2: D-Glucosamine 6-phosphate <=> alpha-D-Glucosamine 1-phosphate. alpha-D-Glucosamine 1-phosphate <=> D-Glucosamine 6-phosphate (R02060, EC 5.4.2.10). Catalysed by phosphoglucosamine mutase: glmM (HWQ15_05255).
Step 3: alpha-D-Glucosamine 1-phosphate => N-Acetyl-alpha-D-glucosamine 1-phosphate. Acetyl-CoA + alpha-D-Glucosamine 1-phosphate <=> CoA + N-Acetyl-alpha-D-glucosamine 1-phosphate (R05332, EC 2.3.1.157). Catalysed by bifunctional UDP-N-acetylglucosamine pyrophosphorylase / glucosamine-1-phosphate N-acetyltransferase: glmU (HWQ15_08090).
Step 4: N-Acetyl-alpha-D-glucosamine 1-phosphate => UDP-N-acetyl-alpha-D-glucosamine. UTP + N-Acetyl-alpha-D-glucosamine 1-phosphate <=> Diphosphate + UDP-N-acetyl-alpha-D-glucosamine (R00416, EC 2.7.7.23). Catalysed by bifunctional UDP-N-acetylglucosamine pyrophosphorylase / glucosamine-1-phosphate N-acetyltransferase: glmU.
Step 5: UDP-N-acetyl-alpha-D-glucosamine => UDP-N-acetyl-3-(1-carboxyvinyl)-D-glucosamine. Phosphoenolpyruvate + UDP-N-acetyl-alpha-D-glucosamine <=> UDP-N-acetyl-3-(1-carboxyvinyl)-D-glucosamine + Orthophosphate (R00660, EC 2.5.1.7). Catalysed by UDP-N-acetylglucosamine 1-carboxyvinyltransferase: murA (HWQ15_05330).
Step 6: UDP-N-acetyl-3-(1-carboxyvinyl)-D-glucosamine => UDP-N-acetylmuramate. UDP-N-acetylmuramate + NAD+ <=> UDP-N-acetyl-3-(1-carboxyvinyl)-D-glucosamine + NADH + H+ (R03191, EC 1.3.1.98). Catalysed by UDP-N-acetylmuramate dehydrogenase: murB (HWQ15_07070). Alternatively: UDP-N-acetylmuramate + NADP+ <=> UDP-N-acetyl-3-(1-carboxyvinyl)-D-glucosamine + NADPH + H+ (R03192, EC 1.3.1.98). Catalysed by UDP-N-acetylmuramate dehydrogenase: murB.

Reaction sequence 2
Step 1: alpha-D-Glucose => alpha-D-Glucose 6-phosphate. ATP + alpha-D-Glucose <=> ADP + alpha-D-Glucose 6-phosphate (R01786, EC 2.7.1.2). Catalysed by glucokinase: glk (HWQ15_01250).
Step 2: alpha-D-Glucose 6-phosphate <=> D-Glucose 1-phosphate. D-Glucose 1-phosphate <=> alpha-D-Glucose 6-phosphate (R00959, EC 5.4.2.2). Catalysed by phosphoglucomutase: pgm (HWQ15_14760).
Step 3: D-Glucose 1-phosphate <=> UDP-glucose. UTP + D-Glucose 1-phosphate <=> Diphosphate + UDP-glucose (R00289, EC 2.7.7.9). Catalysed by UTP--glucose-1-phosphate uridylyltransferase: galF (HWQ15_00020), galU (HWQ15_21070).

Reaction sequence 3
Step 1: D-Fructose 6-phosphate <=> D-Mannose 6-phosphate. D-Mannose 6-phosphate <=> D-Fructose 6-phosphate (R00772, EC 5.3.1.8). Catalysed by mannose-6-phosphate isomerase: manA (HWQ15_18400).
Step 2: D-Mannose 6-phosphate <=> D-Mannose 1-phosphate (R01818, EC 5.4.2.8). Catalysed by phosphomannomutase: cpsG (HWQ15_00050).
Step 3: D-Mannose 1-phosphate <=> GDP-mannose. GTP + D-Mannose 1-phosphate <=> Diphosphate + GDP-mannose (R00885, EC 2.7.7.13). Catalysed by mannose-1-phosphate guanylyltransferase: cpsB (HWQ15_00055).

Reaction sequence 4
Step 1: alpha-D-Galactose => alpha-D-Galactose 1-phosphate. ATP + alpha-D-Galactose <=> ADP + alpha-D-Galactose 1-phosphate (R01092, EC 2.7.1.6). Catalysed by galactokinase: galK (HWQ15_15020).
Step 2: alpha-D-Galactose 1-phosphate <=> UDP-alpha-D-galactose. UDP-glucose + alpha-D-Galactose 1-phosphate <=> D-Glucose 1-phosphate + UDP-alpha-D-galactose (R00955, EC 2.7.7.12). Catalysed by UDPglucose--hexose-1-phosphate uridylyltransferase: galT (HWQ15_15025).

Reaction sequence 5
Step 1: UDP-glucose => UDP-glucuronate. UDP-glucose + H2O + 2 NAD+ <=> UDP-glucuronate + 2 NADH + 2 H+ (R00286, EC 1.1.1.22). Catalysed by UDPglucose 6-dehydrogenase: ugd (HWQ15_23055).
Step 2: UDP-glucuronate <=> UDP-D-galacturonate (R01385, EC 5.1.3.6). Catalysed by UDP-glucuronate 4-epimerase: HWQ15_23050.

Further reactions
1,6-Anhydro-N-acetyl-beta-muramate => N-Acetylmuramic acid 6-phosphate. ATP + 1,6-Anhydro-N-acetyl-beta-muramate + H2O <=> ADP + N-Acetylmuramic acid 6-phosphate (R12755, EC 2.7.1.170). Catalysed by anhydro-N-acetylmuramic acid kinase: anmK (HWQ15_17890).
N-Acetyl-D-glucosamine => N-Acetyl-D-glucosamine 6-phosphate. ATP + N-Acetyl-D-glucosamine <=> ADP + N-Acetyl-D-glucosamine 6-phosphate (R01201, EC 2.7.1.59). Catalysed by N-acetylglucosamine kinase: nagK (HWQ15_16850).
UDP-glucose <=> UDP-alpha-D-galactose (R00291, EC 5.1.3.2). Catalysed by UDP-glucose 4-epimerase: galE (HWQ15_15030).
D-Glucosamine 6-phosphate => D-Fructose 6-phosphate. D-Glucosamine 6-phosphate + H2O <=> D-Fructose 6-phosphate + Ammonia (R00765, EC 3.5.99.6). Catalysed by glucosamine-6-phosphate deaminase: nagB (HWQ15_14705).
UDP-N-acetyl-alpha-D-glucosamine <=> UDP-N-acetyl-D-mannosamine (R00420, EC 5.1.3.14). Catalysed by UDP-N-acetylglucosamine 2-epimerase (non-hydrolysing): wecB (HWQ15_09160).
Chitin => N-Acetyl-D-glucosamine. Chitin + H2O <=> N-Acetyl-D-glucosamine + Chitin (R01206, EC 3.2.1.14). Catalysed by chitinase: HWQ15_15730, HWQ15_17060.
N-Acetyl-D-mannosamine 6-phosphate <=> N-Acetyl-D-glucosamine 6-phosphate. N-Acetyl-D-glucosamine 6-phosphate <=> N-Acetyl-D-mannosamine 6-phosphate (R02087, EC 5.1.3.9). Catalysed by N-acylglucosamine-6-phosphate 2-epimerase: HWQ15_03295.
N-Acetyl-D-glucosamine 6-phosphate => D-Glucosamine 6-phosphate. N-Acetyl-D-glucosamine 6-phosphate + H2O <=> D-Glucosamine 6-phosphate + Acetate (R02059, EC 3.5.1.25). Catalysed by N-acetylglucosamine-6-phosphate deacetylase: nagA (HWQ15_14700).
N-Acetyl-D-glucosamine => N-Acetyl-D-glucosamine 6-phosphate. Protein N(pi)-phospho-L-histidine + N-Acetyl-D-glucosamine <=> Protein histidine + N-Acetyl-D-glucosamine 6-phosphate (R05199, EC 2.7.1.193). Catalysed by sugar PTS system EIIA component: crr (HWQ15_01385); N-acetylglucosamine PTS system EIICBA or EIICB component: nagE (HWQ15_14710).
Chitin => Chitobiose. Chitin + H2O <=> Chitobiose + Chitin (R02334, EC 3.2.1.14). Catalysed by chitinase: HWQ15_15730, HWQ15_17060.
Chitobiose => N-Acetyl-D-glucosamine. Chitobiose + H2O <=> 2 N-Acetyl-D-glucosamine (R00022, EC 3.2.1.52). Catalysed by beta-N-acetylhexosaminidase: nagZ (HWQ15_16790); hexosaminidase: HWQ15_10965.
N-Acetylmuramic acid 6-phosphate <=> N-Acetyl-D-glucosamine 6-phosphate. (R)-Lactate + N-Acetyl-D-glucosamine 6-phosphate <=> N-Acetylmuramic acid 6-phosphate + H2O (R08555, EC 4.2.1.126). Catalysed by N-acetylmuramic acid 6-phosphate etherase: murQ (HWQ15_02230), HWQ15_22400.
N-Acetylmuramate => N-Acetylmuramic acid 6-phosphate. N-Acetylmuramate + Protein N(pi)-phospho-L-histidine <=> N-Acetylmuramic acid 6-phosphate + Protein histidine (R08559, EC 2.7.1.192). Catalysed by sugar PTS system EIIA component: crr.
alpha-D-Glucose 6-phosphate <=> beta-D-Fructose 6-phosphate (R02740, EC 5.3.1.9). Catalysed by glucose-6-phosphate isomerase: pgi (HWQ15_09760).
alpha-D-Glucose 6-phosphate <=> D-Fructose 6-phosphate (R13199, EC 5.3.1.9). Catalysed by glucose-6-phosphate isomerase: pgi.
D-Glucose 1-phosphate <=> ADP-glucose. ATP + D-Glucose 1-phosphate <=> Diphosphate + ADP-glucose (R00948, EC 2.7.7.27). Catalysed by glucose-1-phosphate adenylyltransferase: glgC (HWQ15_06405).
D-Glucose 1-phosphate => dTDP-glucose. dTTP + D-Glucose 1-phosphate <=> Diphosphate + dTDP-glucose (R02328, EC 2.7.7.24). Catalysed by glucose-1-phosphate thymidylyltransferase: rfbA (HWQ15_00005).
1,4-beta-D-Xylan => D-Xylose. D-Xylose + 1,4-beta-D-Xylan <=> 1,4-beta-D-Xylan + H2O (R01433, EC 3.2.1.37). Catalysed by xylan 1,4-beta-xylosidase: HWQ15_11045.
D-Mannose => D-Mannose 6-phosphate. Protein N(pi)-phospho-L-histidine + D-Mannose <=> Protein histidine + D-Mannose 6-phosphate (R02630, EC 2.7.1.191). Catalysed by mannose PTS system EIIAB component: manX (HWQ15_21600); mannose PTS system EIIC component: manY (HWQ15_21605); mannose PTS system EIID component: HWQ15_21610.
D-Fructose => D-Fructose 6-phosphate. ATP + D-Fructose <=> ADP + D-Fructose 6-phosphate (R00760, EC 2.7.1.4). Catalysed by fructokinase: mak (HWQ15_13235), HWQ15_19755.
D-Glucose => alpha-D-Glucose 6-phosphate. Protein N(pi)-phospho-L-histidine + D-Glucose <=> Protein histidine + alpha-D-Glucose 6-phosphate (R02738, EC 2.7.1.199). Catalysed by sugar PTS system EIIA component: crr; glucose PTS system EIICB or EIICBA component: ptsG (HWQ15_16760); maltose/glucose PTS system EIICB component: HWQ15_02070, HWQ15_03300, malX (HWQ15_05090); glucose PTS system EIICBA or EIICB component: HWQ15_13875.
N-Acetyl-D-galactosamine => N-Acetyl-D-galactosamine 6-phosphate. N-Acetyl-D-galactosamine + Protein N(pi)-phospho-L-histidine <=> N-Acetyl-D-galactosamine 6-phosphate + Protein histidine (R08366, EC 2.7.1.-). Catalysed by N-acetylgalactosamine PTS system EIIA component: HWQ15_05070; N-acetylgalactosamine PTS system EIIB component: agaV (HWQ15_05055); N-acetylgalactosamine PTS system EIIC component: HWQ15_05060; N-acetylgalactosamine PTS system EIID component: HWQ15_05065.
N-Acetyl-D-galactosamine 6-phosphate => D-Galactosamine 6-phosphate. N-Acetyl-D-galactosamine 6-phosphate + H2O <=> D-Galactosamine 6-phosphate + Acetate (R05168, EC 3.5.1.-). Catalysed by N-acetylgalactosamine-6-phosphate deacetylase: nagA (HWQ15_05075).
D-Galactosamine => D-Galactosamine 6-phosphate. D-Galactosamine + Protein N(pi)-phospho-L-histidine <=> D-Galactosamine 6-phosphate + Protein histidine (R08367, EC 2.7.1.-). Catalysed by N-acetylgalactosamine PTS system EIIA component: HWQ15_05070.

Name of this pathway: Amino sugar and nucleotide sugar metabolism - Enterobacter sp. DSM 30060
KEGG pathway ens00520
Class: Metabolism > Glycan biosynthesis and metabolism

Modules complete in this genome
UDP-Glc biosynthesis, Glc => UDP-Glc (M00549)
UDP-Gal biosynthesis, Gal => UDP-Gal (M00554)
UDP-GlcNAc biosynthesis, prokaryotes, Fru-6P => UDP-GlcNAc (M00909)
UDP-MurNAc biosynthesis, Fru-6P => UDP-MurNAc (M00995)
UDP-GlcA/GalA biosynthesis, UDP-Glc => UDP-GlcA => UDP-GalA (M00999)
GDP-Man biosynthesis, Fru-6P => GDP-Man (M01000)
